# Phospholipid Biosynthesis CL(14:1(9Z)/15:1(9Z)/15:1(11Z)/16:1(9Z)) (PW760167)

Organism: Escherichia coli
Category: Metabolic

## Description
Phospholipids are membrane components in E. coli. The major phospholipids of E. coli are phosphatidylethanolamine, phosphatidylglycerol and cardiolipin. All phospholipids contain sn-glycerol-3-phosphate esterified with fatty acids at the sn-1 and sn-2 positions. The reaction starts from a glycerone phosphate (dihydroxyacetone phosphate) produced in glycolysis. The glycerone phosphate is transformed to a sn-glycerol 3-phosphate (glycerol 3 phosphate) by NADPH driven glycerol-3-phosphate dehydrogenase. Sn-glycerol 3-phosphate is transformed to a 1-acyl-sn-glycerol 3-phosphate(1-oleyl-2-lyso-phosphatidate , 1-palmitoylglycerol 3-phosphate , 1-stearoyl-sn-glycerol 3-phosphate). This can be achieve by a sn-glycerol-3-phosphate 1-0-acyltransferase that interacts either with a long-chain acyl-CoA or with an acyl-[acp]. The 1-acyl-sn-glycerol 3-phosphate is transformed into a 1,2-diacyl-sn-glycerol 3-phosphate through a 1-acylglycerol-3-phosphate O-acyltransferase. This compound is then converted into a CPD-diacylglycerol through a CTP (phosphatidate cytididyltransferase. CPD-diacylglycerol can be transformed either to a L-1-phosphatidylserine or a L-1-phosphatidylglycerol-phosphate through a phosphatidylserine synthase or a phosphatidylglycerophosphate synthase respectively. The L-1-phosphatidylserine transforms into L-1-phosphatidylethanolamine through a phosphatidylserine decarboxylase, o the other hand L-1-phosphatidylglycerol-phosphate gets transformed into a L-1-phosphatidyl-glycerol through a phosphatidylglycerophosphatase. These 2 products combines produce a cardiolipin and a ethanolamine. The L-1 phosphatidyl-glycerol can also interact with cardiolipin synthase resulting in a glycerol and a cardiolipin.

## References
PMID 26443744